AGORA2 Klebsiella pneumoniae VAKPC309: Purine catabolism
Organism: Klebsiella pneumoniae VAKPC309
15 reactions and 22 genes.
Reactions are grouped by the subsystem they have in other AGORA2 strains.

1. 5aizc decarboxylase (5AIZCDC), EC 4.1.1.21
   5-amino-1-(5-phospho-D-ribosyl)imidazole-4-carboxylate + proton → 5-amino-1-(5-phospho-D-ribosyl)imidazole + Carbon dioxide  (cytoplasm)
   Genes: (HK50_RS23455 and HK50_RS23460) or HK50_RS23460 or HK50_RS23455

2. 5-Hydroxyisourate amidohydrolase (5HISAH)
   5-Hydroxyisourate + Water ⇌ 5-Hydroxy-2-oxo-4-ureido-2,5-dihydro-1H-imidazole-5-carboxylate + proton  (cytoplasm)
   Genes: HK50_RS18555 or WP_002898996.1 or WP_004152268.1

3. Adenosine Deaminase (ADA), EC 3.5.4.4
   Adenosine + Water + proton → Inosine + Ammonium  (cytoplasm)
   Genes: WP_004151209.1 or HK50_RS22830

4. Purine-Nucleoside Phosphorylase (Inosine) (PUNP5), EC 2.4.2.1, 2.4.2.15
   Inosine + hydrogenphosphate ⇌ Hypoxanthine + alpha-D-Ribose 1-phosphate  (cytoplasm)
   Genes: HK50_RS19770 or WP_002887789.1

5. Purine-Nucleoside Phosphorylase (Deoxyinosine) (PUNP6), EC 2.4.2.1, 2.4.2.4
   Deoxyinosine + hydrogenphosphate ⇌ 2-Deoxy-D-ribose 1-phosphate + Hypoxanthine  (cytoplasm)
   Genes: HK50_RS19770 or WP_002887789.1

6. Purine-Nucleoside Phosphorylase (Deoxyadenosine) (PUNP2), EC 2.4.2.1
   2-deoxyadenosine + hydrogenphosphate ⇌ 2-Deoxy-D-ribose 1-phosphate + Adenine  (cytoplasm)
   Genes: HK50_RS19770 or WP_002887789.1

7. Purine-Nucleoside Phosphorylase (Deoxyguanosine) (PUNP4), EC 2.4.2.1, 2.4.2.4
   Deoxyguanosine + hydrogenphosphate ⇌ 2-Deoxy-D-ribose 1-phosphate + Guanine  (cytoplasm)
   Genes: HK50_RS19770 or WP_002887789.1

8. Guanine Deaminase (GUAD), EC 3.5.4.3
   Guanine + Water + proton → Ammonium + Xanthine  (cytoplasm)
   Genes: HK50_RS11270 or WP_002905525.1 or HK50_RS22830 or WP_004151209.1

9. Xanthine phosphoribosyltransferase, reversible (XPPTr), EC 2.4.2.22, 2.4.2.8
   Diphosphate + Xanthosine 5-phosphate ⇌ 5-Phospho-alpha-D-ribose 1-diphosphate + Xanthine  (cytoplasm)
   Genes: HK50_RS17635 or HK50_RS22615 or WP_002889733.1

10. Purine-Nucleoside Phosphorylase (Guanosine) (PUNP3), EC 2.4.2.1, 2.4.2.15
   Guanosine + hydrogenphosphate ⇌ Guanine + alpha-D-Ribose 1-phosphate  (cytoplasm)
   Genes: HK50_RS19770 or WP_002887789.1

11. Purine nucleoside:orthophosphate ribosyltransferase (PNSDOPRT)
   Nebularine + hydrogenphosphate ⇌ Purine + alpha-D-Ribose 1-phosphate  (cytoplasm)
   Genes: WP_002887789.1

12. adenosine hydrolase (ADNUC), EC 3.2.2.8
   Adenosine + Water → Adenine + D-ribose  (cytoplasm)
   Genes: HK50_RS23070 or HK50_RS25835 or HK50_RS11760 or WP_004151492.1

13. allantoinase (ALLTN), EC 3.5.2.5
   Allantoin + Water → allantoate + proton  (cytoplasm)
   Genes: WP_002905520.1

14. Allantoate amidinohydrolase (ALLTAH), EC 3.5.3.4
   allantoate + Water ⇌ (-)-Ureidoglycolate + Urea  (cytoplasm)
   Genes: WP_004151698.1

15. 5-Nucleotidase (IMP) (NTD11), EC 3.1.3.5, 3.1.3.99
   Water + IMP → Inosine + hydrogenphosphate  (cytoplasm)
   Genes: HK50_RS23545 or HK50_RS11380

Genes: HK50_RS23455, HK50_RS23460, HK50_RS18555, WP_002898996.1, WP_004152268.1, WP_004151209.1, HK50_RS22830, HK50_RS23070, HK50_RS25835, HK50_RS11760, WP_004151492.1, WP_004151698.1, WP_002905520.1, HK50_RS11270, WP_002905525.1, HK50_RS23545, HK50_RS11380, WP_002887789.1, HK50_RS19770, HK50_RS17635, HK50_RS22615, WP_002889733.1